One subsystem of Oscillatoria-nigro-viridis (paromita98/RECONSTRUCTION-OF-GENOME-SCALE-METABOLIC-MODEL), a genome-scale metabolic model of an organism or community that the file does not name: 33 reactions.

reaction | equation | compartment | EC | gene rule | PMID
Butanoate:CoA ligase (AMP-forming) | ATP + CoA + Butyrate -> PPi + H+ + AMP + Butyryl-CoA | cytosol | 6.2.1.3 | - | -
Palmitate:CoA ligase (AMP-forming) | ATP + CoA + Palmitate -> PPi + H+ + AMP + Palmitoyl-CoA | cytosol | 6.2.1.3 | - | -
FACOAL140(ISO) | ATP + CoA + fa1 -> PPi + AMP + fa1coa | cytosol | 6.2.1.3 | - | -
FACOAL150(anteiso) | ATP + CoA + fa4 -> PPi + AMP + fa4coa | cytosol | 6.2.1.3 | - | -
FACOAL150(ISO) | ATP + CoA + fa3 -> PPi + AMP + fa3coa | cytosol | 6.2.1.3 | - | -
FACOAL160(ISO) | ATP + CoA + fa6 -> PPi + AMP + fa6coa | cytosol | 6.2.1.3 | - | -
FACOAL170(anteiso) | ATP + CoA + fa12 -> PPi + AMP + fa12coa | cytosol | 6.2.1.3 | - | -
FACOAL170(ISO) | ATP + CoA + fa11 -> PPi + AMP + fa11coa | cytosol | 6.2.1.3 | - | -
acyl-coenzyme A ligase | ATP + CoA + Myristic acid -> PPi + H+ + AMP + Myristoyl-CoA | cytosol | 6.2.1.3 | - | -
fatty-acid-CoA ligase (decanoate transport via vectoral Co-A coupling) | ATP [cytosol] + CoA [cytosol] + H+ [extracellular space] + Decanoate [extracellular space] -> PPi [cytosol] + 2 H+ [cytosol] + AMP [cytosol] + Decanoyl-CoA [cytosol] | several | 6.2.1.3 | - | -
fatty-acid-CoA ligase (dodecanoate transport via vectoral Co-A coupling) | ATP [cytosol] + CoA [cytosol] + H+ [extracellular space] + ddca [extracellular space] -> PPi [cytosol] + 2 H+ [cytosol] + AMP [cytosol] + Lauroyl-CoA [cytosol] | several | 6.2.1.3 | - | -
fatty-acid-CoA ligase (tetradecanoate transport via vectoral Co-A coupling) | ATP [cytosol] + CoA [cytosol] + H+ [extracellular space] + Myristic acid [extracellular space] -> PPi [cytosol] + 2 H+ [cytosol] + AMP [cytosol] + Myristoyl-CoA [cytosol] | several | 6.2.1.3 | - | -
fatty-acid-CoA ligase (tetradecenoate transport via vectoral Co-A coupling) | ATP [cytosol] + CoA [cytosol] + H+ [extracellular space] + tetradecenoate [extracellular space] -> PPi [cytosol] + H+ [cytosol] + AMP [cytosol] + Tetradecenoyl-CoA [cytosol] | several | 6.2.1.3 | - | -
fatty-acid-CoA ligase (hexadecanoate transport via vectoral Co-A coupling) | ATP [cytosol] + CoA [cytosol] + H+ [extracellular space] + Palmitate [extracellular space] -> PPi [cytosol] + 2 H+ [cytosol] + AMP [cytosol] + Palmitoyl-CoA [cytosol] | several | 6.2.1.3 | - | -
fatty-acid-CoA ligase (hexadecenoate transport via vectoral Co-A coupling) | ATP [cytosol] + CoA [cytosol] + H+ [extracellular space] + hexadecenoate [extracellular space] -> PPi [cytosol] + H+ [cytosol] + AMP [cytosol] + Hexadecenoyl-CoA [cytosol] | several | 6.2.1.3 | - | -
fatty-acid-CoA ligase (octadecanoate transport via vectoral Co-A coupling) | ATP [cytosol] + CoA [cytosol] + H+ [extracellular space] + ocdca [extracellular space] -> PPi [cytosol] + 2 H+ [cytosol] + AMP [cytosol] + strcoa [cytosol] | several | 6.2.1.3 | - | -
fatty-acid-CoA ligase (octadecenoate transport via vectoral Co-A coupling) | ATP [cytosol] + CoA [cytosol] + H+ [extracellular space] + octadecenoate [extracellular space] -> PPi [cytosol] + H+ [cytosol] + AMP [cytosol] + Octadecenoyl-CoA [cytosol] | several | 6.2.1.3 | - | -
fatty-acid-CoA ligase (hexanoate transport via vectoral Co-A coupling) | ATP [cytosol] + CoA [cytosol] + H+ [extracellular space] + Hexanoate [extracellular space] -> PPi [cytosol] + 2 H+ [cytosol] + AMP [cytosol] + Hexanoyl-CoA [cytosol] | several | 6.2.1.3 | - | -
fatty-acid-CoA ligase (octanoate transport via vectoral Co-A coupling) | ATP [cytosol] + CoA [cytosol] + H+ [extracellular space] + octanoate [extracellular space] -> PPi [cytosol] + 2 H+ [cytosol] + AMP [cytosol] + Octanoyl-CoA [cytosol] | several | 6.2.1.3 | - | -
octanoyl-CoA ligase | ATP + CoA + octanoate -> PPi + H+ + AMP + Octanoyl-CoA | cytosol | 6.2.1.3 | - | -
fatty-acid--CoA ligase (octadecynoate) | ATP + CoA + octadecynoate -> PPi + AMP + Octadecynoyl-CoA | cytosol | 6.2.1.3 | - | -
acyl-coenzyme A ligase | ATP + CoA + ocdca -> PPi + H+ + AMP + strcoa | cytosol | 6.2.1.3 | - | -
acyl-coenzyme A ligase | ATP + CoA + ddca -> PPi + H+ + AMP + Lauroyl-CoA | cytosol | 6.2.1.3 | - | -
fatty-acid--CoA ligase (decanoate), peroxisomal | ATP + CoA + Decanoate -> PPi + H+ + AMP + Decanoyl-CoA | cytosol | 6.2.1.3 | - | -
fatty-acid--CoA ligase (Iso-C16:1) | ATP + CoA + Fatty acid (Iso-C16:1) <-> PPi + H+ + AMP + Iso-C16:1 CoA | cytosol | 6.2.1.3 | - | -
fatty-acid--CoA ligase (anteiso-C17:1) | ATP + CoA + Fatty acid (Anteiso-C17:1) <-> PPi + H+ + AMP + Anteiso-C17:1 CoA | cytosol | 6.2.1.3 | - | -
fatty-acid--CoA ligase (Iso-C17:1) | ATP + CoA + Fatty acid (Iso-C17:1) <-> PPi + H+ + AMP + Iso-C17:1 CoA | cytosol | 6.2.1.3 | - | -
fatty-acid--CoA ligase (Iso-C14:0) | ATP + CoA + fa1 -> PPi + AMP + Iso-C14:0 CoA | cytosol | 6.2.1.3 | - | -
fatty-acid--CoA ligase (anteiso-C15:0) | ATP + CoA + fa4 -> PPi + AMP + Anteiso-C15:0 CoA | cytosol | 6.2.1.3 | - | -
fatty-acid--CoA ligase (Iso-C15:0) | ATP + CoA + fa3 -> PPi + AMP + Iso-C15:0 CoA | cytosol | 6.2.1.3 | - | -
fatty-acid--CoA ligase (Iso-C16:0) | ATP + CoA + fa6 -> PPi + AMP + Iso-C16:0 CoA | cytosol | 6.2.1.3 | - | -
fatty-acid--CoA ligase (Iso-C17:0) | ATP + CoA + fa11 -> PPi + AMP + Iso-C17:0 CoA | cytosol | 6.2.1.3 | - | -
acyl coa transferase (c18:1(c9)) | ATP + CoA + Oleate -> PPi + H+ + AMP + cis-octadec-9-enoyl-coa | cytosol | 6.2.1.3 | - | -

Subsystem: wax esters biosynthesis II